Bile acid metabolism in Lactobacillus reuteri CF48-3A
Subsystem of AGORA 1.03 Lactobacillus reuteri CF48-3A, a genome-scale metabolic model of Lactobacillus reuteri CF48-3A. It holds 4 reactions and 2 genes.

1. Glycochenodeoxycholate hydrolysis by bile salt hydrolase (EC 3.5.1.24) (GCDCHOLBHSe)
   glycochenodeoxycholate + Water -> chenodeoxycholate + Glycine + proton  (extracellular space)
   Genes: 525341.3.peg.933 and 525341.3.peg.934

2. Glycocholate hydrolysis by bile salt hydrolase (EC 3.5.1.24) (GCHOLBHSe)
   glycocholate + Water -> Cholate + Glycine + proton  (extracellular space)
   Genes: 525341.3.peg.933 and 525341.3.peg.934

3. Taurochenodeoxycholate hydrolysis by bile salt hydrolase (EC 3.5.1.24, EC 3.5.1.74) (TCDCHOLBHSe)
   Water + taurochenodeoxycholate -> chenodeoxycholate + proton + Taurine  (extracellular space)
   Genes: 525341.3.peg.933 and 525341.3.peg.934

4. Taurocholate hydrolysis by bile salt hydrolase (EC 3.5.1.24) (TCHOLBHSe)
   Water + taurocholate -> Cholate + proton + Taurine  (extracellular space)
   Genes: 525341.3.peg.933 and 525341.3.peg.934

Genes: 525341.3.peg.933, 525341.3.peg.934